272563.120 (emmamglass/PATHGENN): Phenylpropanoid biosynthesis
Organism: Clostridioides difficile 630
4 reactions and 4 genes.
The model file names no subsystems; reactions are grouped by the subsystem or pathway that their identifiers have in BiGG, VMH, KEGG or MetaCyc, so a group may be only a fragment of its pathway.
Identifiers like din:Selin_2041 are KEGG genes, often of other species, which seem to stand in for this genome's matching genes.

reaction | equation | compartment | EC | gene rule | PMID
phenylacrylic acid decarboxylase | 4-Coumarate + H+ => 4-Vinylphenol + CO2 | cytosol | 4.1.1.- | din:Selin_2041 | -
rxn02415 | Caffeate + H+ => 3,4-Dihydroxystyrene + CO2 | cytosol | 4.1.1.- | din:Selin_2041 | -
Beta-D-Glucosyl-2-Coumarinate Glucohydrolase | beta-D-Glucosyl-2-coumarinate + H2O <=> 2-Coumarinate + beta-D-Glucose | cytosol | 3.2.1.21 | now:GBF35_11770 or noa:BKM31_32915 | -
S-Adenosyl-L-Methionine:Caffeoyl-Coa 3-O-Methyltransferase | 5-Hydroxyferuloyl-CoA + S-Adenosyl-L-methionine <=> Sinapoyl-CoA + S-Adenosyl-homocysteine + H+ | cytosol | 2.1.1.104 | bce:BC4378 | -